A KEGG organism pathway
Organism: Bacillus sp. Man122 (Prokaryotes > Bacteria > Bacilli > Bacillus)
Projected from a reference pathway through KEGG orthologs, so not all of it need apply to this organism.
Only part of this genome's gene assignments is listed here.

[Reaction sequence 1 (genes listed for only part of it)]
Step 1: L-Methionine => S-Adenosyl-L-methionine. Orthophosphate + Diphosphate + S-Adenosyl-L-methionine <=> ATP + L-Methionine + H2O (R00177, EC 2.5.1.6). Catalysed by S-adenosylmethionine synthetase: metK (MAK48_15630).
Step 2: S-Adenosyl-L-methionine => S-Adenosylmethioninamine. S-Adenosyl-L-methionine + H+ <=> S-Adenosylmethioninamine + CO2 (R00178, EC 4.1.1.50). Catalysed by S-adenosylmethionine decarboxylase: speD (MAK48_14855).
Step 3: S-Adenosylmethioninamine => 5'-Methylthioadenosine. Reaction R01920.
Step 4: 5'-Methylthioadenosine => 5-Methylthio-D-ribose. 5'-Methylthioadenosine + H2O <=> Adenine + 5-Methylthio-D-ribose (R01401, EC 3.2.2.9). Catalysed by adenosylhomocysteine nucleosidase: mtnN (MAK48_13945).
Step 5: 5-Methylthio-D-ribose => S-Methyl-5-thio-D-ribose 1-phosphate. ATP + 5-Methylthio-D-ribose <=> ADP + S-Methyl-5-thio-D-ribose 1-phosphate (R04143, EC 2.7.1.100). Catalysed by 5-methylthioribose kinase: mtnK (MAK48_07385).
Step 6: S-Methyl-5-thio-D-ribose 1-phosphate <=> S-Methyl-5-thio-D-ribulose 1-phosphate (R04420, EC 5.3.1.23). Catalysed by methylthioribose-1-phosphate isomerase: mtnA (MAK48_07380).
Step 7: S-Methyl-5-thio-D-ribulose 1-phosphate => 2,3-Diketo-5-methylthiopentyl-1-phosphate. Reaction R07392.
Step 8: 2,3-Diketo-5-methylthiopentyl-1-phosphate <=> 2-Hydroxy-3-keto-5-methylthiopentenyl-1-phosphate (R07393, EC 5.3.2.5). Catalysed by 2,3-diketo-5-methylthiopentyl-1-phosphate enolase: mtnW (MAK48_07400).
Step 9: 2-Hydroxy-3-keto-5-methylthiopentenyl-1-phosphate => 1,2-Dihydroxy-5-(methylthio)pent-1-en-3-one. 2-Hydroxy-3-keto-5-methylthiopentenyl-1-phosphate + H2O <=> 1,2-Dihydroxy-5-(methylthio)pent-1-en-3-one + Orthophosphate (R07394, EC 3.1.3.87). Catalysed by 2-hydroxy-3-keto-5-methylthiopentenyl-1-phosphate phosphatase: mtnX (MAK48_07405).
Step 10: 1,2-Dihydroxy-5-(methylthio)pent-1-en-3-one => 4-Methylthio-2-oxobutanoic acid. 1,2-Dihydroxy-5-(methylthio)pent-1-en-3-one + Oxygen <=> 4-Methylthio-2-oxobutanoic acid + Formate (R07364, EC 1.13.11.54). Catalysed by 1,2-dihydroxy-3-keto-5-methylthiopentene dioxygenase: mtnD (MAK48_07415).
Step 11: 4-Methylthio-2-oxobutanoic acid => L-Methionine. Reaction R07396 or R12507.

[Reaction sequence 2 (genes listed for only part of it)]
Step 1: L-Aspartate => 4-Phospho-L-aspartate. ATP + L-Aspartate <=> ADP + 4-Phospho-L-aspartate (R00480, EC 2.7.2.4). Catalysed by aspartate kinase: MAK48_14585.
Step 2: 4-Phospho-L-aspartate => L-Aspartate 4-semialdehyde. L-Aspartate 4-semialdehyde + Orthophosphate + NADP+ <=> 4-Phospho-L-aspartate + NADPH + H+ (R02291, EC 1.2.1.11). Catalysed by aspartate-semialdehyde dehydrogenase: asd (MAK48_09025).
Step 3: L-Aspartate 4-semialdehyde <=> L-Homoserine. Reaction R01773 or R01775.
Step 4: L-Homoserine <=> O-Succinyl-L-homoserine. Reaction R01777.
Step 5: O-Succinyl-L-homoserine => L-Cystathionine. O-Succinyl-L-homoserine + L-Cysteine <=> L-Cystathionine + Succinate (R03260, EC 2.5.1.48). Catalysed by cystathionine gamma-synthase: metI (MAK48_06435).
Step 6: From the product of step 3: L-Homoserine => O-Phospho-L-homoserine. ATP + L-Homoserine <=> ADP + O-Phospho-L-homoserine (R01771, EC 2.7.1.39). Catalysed by homoserine kinase: thrB (MAK48_16625).
Step 7: O-Phospho-L-homoserine => L-Cystathionine. Reaction R13363.
Step 8: L-Cystathionine => L-Homocysteine. L-Cystathionine + H2O <=> L-Homocysteine + Ammonia + Pyruvate (R01286, EC 4.4.1.13). Catalysed by cysteine-S-conjugate beta-lyase: metC (MAK48_06440); cysteine-S-conjugate beta-lyase: patB (MAK48_16220).
Step 9: L-Homocysteine => L-Methionine. 5-Methyltetrahydropteroyltri-L-glutamate + L-Homocysteine <=> Tetrahydropteroyltri-L-glutamate + L-Methionine (R04405, EC 2.1.1.14). Catalysed by 5-methyltetrahydropteroyltriglutamate--homocysteine methyltransferase: metE (MAK48_07185).

[Further reactions]
S-Adenosyl-L-homocysteine => S-Ribosyl-L-homocysteine. S-Adenosyl-L-homocysteine + H2O <=> S-Ribosyl-L-homocysteine + Adenine (R00194, EC 3.2.2.9). Catalysed by adenosylhomocysteine nucleosidase: mtnN.
L-Serine <=> O-Acetyl-L-serine. L-Serine + Acetyl-CoA <=> O-Acetyl-L-serine + CoA (R00586, EC 2.3.1.30). Catalysed by serine O-acetyltransferase: cysE (MAK48_00610).
1,2-Dihydroxy-5-(methylthio)pent-1-en-3-one => 3-(Methylthio)propanoate. 1,2-Dihydroxy-5-(methylthio)pent-1-en-3-one + Oxygen <=> 3-(Methylthio)propanoate + Formate + CO (R07363, EC 1.13.11.53). Catalysed by 1,2-dihydroxy-3-keto-5-methylthiopentene dioxygenase: mtnD.
L-Homocysteine => L-Methionine. S-Methyl-L-methionine + L-Homocysteine <=> 2 L-Methionine (R11063, EC 2.1.1.10). Catalysed by homocysteine S-methyltransferase: mmuM (MAK48_01445).
O-Acetyl-L-homoserine => L-Homocysteine. O-Acetyl-L-homoserine + Thiosulfate + Thioredoxin + H+ <=> L-Homocysteine + Sulfite + Thioredoxin disulfide + Acetate (R02026). Catalysed by cystathionine gamma-synthase: metI.
O-Acetyl-L-homoserine => L-Cystathionine. O-Acetyl-L-homoserine + L-Cysteine <=> L-Cystathionine + Acetate (R03217, EC 2.5.1.48). Catalysed by cystathionine gamma-synthase: metI.
O-Succinyl-L-homoserine => 2-Oxobutanoate. O-Succinyl-L-homoserine + H2O <=> 2-Oxobutanoate + Succinate + Ammonia (R00999, EC 2.5.1.48). Catalysed by cystathionine gamma-synthase: metI.
O-Succinyl-L-homoserine => L-Homocysteine. O-Succinyl-L-homoserine + Hydrogen sulfide <=> L-Homocysteine + Succinate (R01288, EC 2.5.1.48). Catalysed by cystathionine gamma-synthase: metI.
L-Cysteine <=> Pyruvate. L-Cysteine + H2O <=> Hydrogen sulfide + Pyruvate + Ammonia (R00782, EC 4.4.1.13). Catalysed by cysteine-S-conjugate beta-lyase: metC; cysteine-S-conjugate beta-lyase: patB.
3-Sulfino-L-alanine => 3-Sulfinylpyruvate. 3-Sulfino-L-alanine + 2-Oxoglutarate <=> 3-Sulfinylpyruvate + L-Glutamate (R02619, EC 2.6.1.1). Catalysed by aspartate aminotransferase: aspB (MAK48_11350).
L-Cysteine <=> Mercaptopyruvate. L-Cysteine + 2-Oxoglutarate <=> Mercaptopyruvate + Glutamate (R00896, EC 2.6.1.1). Catalysed by aspartate aminotransferase: aspB.
L-Cysteate <=> 3-Sulfopyruvate. L-Cysteate + 2-Oxoglutarate <=> 3-Sulfopyruvate + L-Glutamate (R02433, EC 2.6.1.1). Catalysed by aspartate aminotransferase: aspB.
L-Cystine => Thiocysteine. L-Cystine + H2O <=> Pyruvate + Ammonia + Thiocysteine (R02408, EC 4.4.1.13). Catalysed by cysteine-S-conjugate beta-lyase: metC; cysteine-S-conjugate beta-lyase: patB.
O-Phospho-L-serine <=> 3-Phosphonooxypyruvate. O-Phospho-L-serine + 2-Oxoglutarate <=> 3-Phosphonooxypyruvate + L-Glutamate (R04173, EC 2.6.1.52). Catalysed by phosphoserine aminotransferase: serC (MAK48_05475).

Name of this pathway: Cysteine and methionine metabolism - Bacillus sp. Man122
KEGG pathway bacm00270
Class: Metabolism > Amino acid metabolism
